Model Exported from COBRA Toolbox (lzh0321/dMORP-different-pH): 6. Metabolism of other amino acids (part 6 of 11)
Organism: an organism or community that the file does not name
1529 reactions and 554 genes.

671. Deoxyguanosine:orthophosphate ribosyltransferase (reversible)
   Guanine [cytoplasm] + deoxyribose-1-phosphate [cytoplasm] + 0.0447117 prot-A0A8B4BTH8 [unknownCompartment3] => Deoxyguanosine [cytoplasm] + Phosphate [cytoplasm]
   Genes: SAMN02745208_01178

672. guanosine:orthophosphate ribosyltransferase (reversible)
   Guanine [cytoplasm] + Ribose-1-phosphate [cytoplasm] + 0.0447117 prot-A0A8B4BTH8 [unknownCompartment3] => Guanosine [cytoplasm] + Phosphate [cytoplasm]
   Genes: SAMN02745208_01178

673. guanosine:orthophosphate ribosyltransferase
   Guanosine [cytoplasm] + Phosphate [cytoplasm] + 0.00806443 prot-A0A8B4BTH8 [unknownCompartment3] => Guanine [cytoplasm] + Ribose-1-phosphate [cytoplasm]
   Genes: SAMN02745208_01178

674. D-Ribose 1,5-phosphomutase (reversible)
   Ribose-1-phosphate [cytoplasm] + 0.0450202 prot-A0A8B4BTM1 [unknownCompartment3] => Ribose-5-phosphate [cytoplasm]
   Genes: SAMN02745208_01229

675. D-Ribose 1,5-phosphomutase
   Ribose-5-phosphate [cytoplasm] + 0.0450202 prot-A0A8B4BTM1 [unknownCompartment3] => Ribose-1-phosphate [cytoplasm]
   Genes: SAMN02745208_01229

676. D-Ribose 1,5-phosphomutase (reversible)
   Ribose-1-phosphate [cytoplasm] + 0.0309583 prot-A0A8B4BT22 [unknownCompartment3] => Ribose-5-phosphate [cytoplasm]
   Genes: SAMN02745208_01176

677. D-Ribose 1,5-phosphomutase
   Ribose-5-phosphate [cytoplasm] + 0.0309583 prot-A0A8B4BT22 [unknownCompartment3] => Ribose-1-phosphate [cytoplasm]
   Genes: SAMN02745208_01176

678. Adenosine:orthophosphate ribosyltransferase (reversible)
   Adenine [cytoplasm] + Ribose-1-phosphate [cytoplasm] + 0.000252302 prot-A0A8B4BTH8 [unknownCompartment3] => Adenosine [cytoplasm] + Phosphate [cytoplasm]
   Genes: SAMN02745208_01178

679. ATP:adenosine 5'-phosphotransferase
   ATP [cytoplasm] + Adenosine [cytoplasm] + 0.286797 prot-A0A8B4BWW2 [unknownCompartment3] => ADP [cytoplasm] + AMP [cytoplasm]
   Genes: SAMN02745208_02511

680. Adenosine:orthophosphate ribosyltransferase
   Adenosine [cytoplasm] + Phosphate [cytoplasm] + 0.00204767 prot-A0A8B4BTH8 [unknownCompartment3] => Adenine [cytoplasm] + Ribose-1-phosphate [cytoplasm]
   Genes: SAMN02745208_01178

681. Deoxyadenosine:orthophosphate ribosyltransferase (reversible)
   Adenine [cytoplasm] + deoxyribose-1-phosphate [cytoplasm] + 0.000252302 prot-A0A8B4BTH8 [unknownCompartment3] => Deoxyadenosine [cytoplasm] + Phosphate [cytoplasm]
   Genes: SAMN02745208_01178

682. ATP:deoxyadenosine 5-phosphotransferase
   ATP [cytoplasm] + Deoxyadenosine [cytoplasm] + 1.97658 prot-A0A8B4BWW2 [unknownCompartment3] => ADP [cytoplasm] + dAMP [cytoplasm]
   Genes: SAMN02745208_02511

683. Deoxyadenosine:orthophosphate ribosyltransferase
   Deoxyadenosine [cytoplasm] + Phosphate [cytoplasm] + 0.062187 prot-A0A8B4BTH8 [unknownCompartment3] => Adenine [cytoplasm] + deoxyribose-1-phosphate [cytoplasm]
   Genes: SAMN02745208_01178

684. deoxyuridine:orthophosphate 2-deoxy-D-ribosyltransferase (reversible)
   Uracil [cytoplasm] + deoxyribose-1-phosphate [cytoplasm] + 0.0188079 prot-A0A8B4BUE9 [unknownCompartment3] => Deoxyuridine [cytoplasm] + Phosphate [cytoplasm]
   Genes: SAMN02745208_01175

685. ATP:deoxyuridine 5-phosphotransferase
   ATP [cytoplasm] + Deoxyuridine [cytoplasm] + 1.16132 prot-A0A8B4BWR6 [unknownCompartment3] => ADP [cytoplasm] + dUMP [cytoplasm]
   Genes: SAMN02745208_02685

686. ATP:dUMP phosphotransferase
   ATP [cytoplasm] + dUMP [cytoplasm] + 0.177916 prot-A0A8B4BS27 [unknownCompartment3] => ADP [cytoplasm] + dUDP [cytoplasm]
   Genes: SAMN02745208_01048

687. ATP:dUMP phosphotransferase (reversible)
   ADP [cytoplasm] + dUDP [cytoplasm] + 0.177916 prot-A0A8B4BS27 [unknownCompartment3] => ATP [cytoplasm] + dUMP [cytoplasm]
   Genes: SAMN02745208_01048

688. 5,10-Methylenetetrahydrofolate:dUMP C-methyltransferase
   5-10-Methylenetetrahydrofolate [cytoplasm] + dUMP [cytoplasm] + 0.178374 prot-A0A8B4BQM7 [unknownCompartment3] => Dihydrofolate [cytoplasm] + dTMP [cytoplasm]
   Genes: SAMN02745208_00025

689. Dihydrofolate:NADP+ oxidoreductase
   Dihydrofolate [cytoplasm] + NADP [cytoplasm] + 0.0331392 prot-A0A8B4BRN4 [unknownCompartment3] => Folate [cytoplasm] + H+ [cytoplasm] + NADPH [cytoplasm]
   Genes: SAMN02745208_00024

690. Dihydrofolate:NADP+ oxidoreductase (reversible)
   Folate [cytoplasm] + H+ [cytoplasm] + NADPH [cytoplasm] + 0.0237143 prot-A0A8B4BRN4 [unknownCompartment3] => Dihydrofolate [cytoplasm] + NADP [cytoplasm]
   Genes: SAMN02745208_00024

691. ATP:dTMP phosphotransferase
   ATP [cytoplasm] + dTMP [cytoplasm] + 0.177916 prot-A0A8B4BS27 [unknownCompartment3] => ADP [cytoplasm] + dTDP [cytoplasm]
   Genes: SAMN02745208_01048

692. ATP:nucleoside-diphosphate phosphatransferase
   ATP [cytoplasm] + dTDP [cytoplasm] + 0.0022133 prot-A0A8B4BQQ2 [unknownCompartment3] => ADP [cytoplasm] + TTP [cytoplasm]
   Genes: SAMN02745208_00336

693. ATP:nucleoside-diphosphate phosphatransferase (reversible)
   ADP [cytoplasm] + TTP [cytoplasm] + 0.083904 prot-A0A8B4BQQ2 [unknownCompartment3] => ATP [cytoplasm] + dTDP [cytoplasm]
   Genes: SAMN02745208_00336

694. ATP:dTMP phosphotransferase (reversible)
   ADP [cytoplasm] + dTDP [cytoplasm] + 0.177916 prot-A0A8B4BS27 [unknownCompartment3] => ATP [cytoplasm] + dTMP [cytoplasm]
   Genes: SAMN02745208_01048

695. dTTP:cytidine 5-phosphotransferase
   Cytidine [cytoplasm] + TTP [cytoplasm] + 2.12856 prot-A0A8B4BUA5 [unknownCompartment3] => CMP [cytoplasm] + dTDP [cytoplasm]
   Genes: SAMN02745208_00810

696. dTTP:uridine 5-phosphotransferase
   TTP [cytoplasm] + Uridine [cytoplasm] + 2.12856 prot-A0A8B4BUA5 [unknownCompartment3] => UMP [cytoplasm] + dTDP [cytoplasm]
   Genes: SAMN02745208_00810

697. ATP:nucleoside-diphosphate phosphatransferase
   ATP [cytoplasm] + dUDP [cytoplasm] + 0.0022133 prot-A0A8B4BQQ2 [unknownCompartment3] => ADP [cytoplasm] + dUTP [cytoplasm]
   Genes: SAMN02745208_00336

698. dUTP nucleotidohydrolase
   H2O [cytoplasm] + dUTP [cytoplasm] + 0.0797837 prot-A0A8B4BVB2 [unknownCompartment3] => PPi [cytoplasm] + dUMP [cytoplasm]
   Genes: SAMN02745208_02147

699. ATP:nucleoside-diphosphate phosphatransferase (reversible)
   ADP [cytoplasm] + dUTP [cytoplasm] + 0.0022133 prot-A0A8B4BQQ2 [unknownCompartment3] => ATP [cytoplasm] + dUDP [cytoplasm]
   Genes: SAMN02745208_00336

700. dUTP:uridine 5-phosphotransferase
   Uridine [cytoplasm] + dUTP [cytoplasm] + 2.12856 prot-A0A8B4BUA5 [unknownCompartment3] => UMP [cytoplasm] + dUDP [cytoplasm]
   Genes: SAMN02745208_00810

701. deoxyuridine:orthophosphate 2-deoxy-D-ribosyltransferase
   Deoxyuridine [cytoplasm] + Phosphate [cytoplasm] + 0.519128 prot-A0A8B4BUE9 [unknownCompartment3] => Uracil [cytoplasm] + deoxyribose-1-phosphate [cytoplasm]
   Genes: SAMN02745208_01175

702. UMP:pyrophosphate phosphoribosyltransferase
   PRPP [cytoplasm] + Uracil [cytoplasm] + 0.920173 prot-A0A8B4BU90 [unknownCompartment3] => PPi [cytoplasm] + UMP [cytoplasm]
   Genes: SAMN02745208_01642

703. UMP:pyrophosphate phosphoribosyltransferase
   PRPP [cytoplasm] + Uracil [cytoplasm] + 1.04754 prot-A0A8B4BUV3 [unknownCompartment3] => PPi [cytoplasm] + UMP [cytoplasm]
   Genes: SAMN02745208_02002

704. Uridine:orthophosphate ribosyltransferase (reversible)
   Ribose-1-phosphate [cytoplasm] + Uracil [cytoplasm] + 0.0188079 prot-A0A8B4BUE9 [unknownCompartment3] => Phosphate [cytoplasm] + Uridine [cytoplasm]
   Genes: SAMN02745208_01175

705. ATP:uridine 5-phosphotransferase
   ATP [cytoplasm] + Uridine [cytoplasm] + 2.12856 prot-A0A8B4BUA5 [unknownCompartment3] => ADP [cytoplasm] + UMP [cytoplasm]
   Genes: SAMN02745208_00810

706. UTP:uridine 5-phosphotransferase
   UTP [cytoplasm] + Uridine [cytoplasm] + 2.12856 prot-A0A8B4BUA5 [unknownCompartment3] => UDP [cytoplasm] + UMP [cytoplasm]
   Genes: SAMN02745208_00810

707. GTP:uridine 5-phosphotransferase
   GTP [cytoplasm] + Uridine [cytoplasm] + 2.12856 prot-A0A8B4BUA5 [unknownCompartment3] => GDP [cytoplasm] + UMP [cytoplasm]
   Genes: SAMN02745208_00810

708. ITP:uridine 5-phosphotransferase
   ITP [cytoplasm] + Uridine [cytoplasm] + 2.12856 prot-A0A8B4BUA5 [unknownCompartment3] => IDP [cytoplasm] + UMP [cytoplasm]
   Genes: SAMN02745208_00810

709. ATP:nucleoside-diphosphate phosphatransferase
   ATP [cytoplasm] + IDP [cytoplasm] + 0.0022133 prot-A0A8B4BQQ2 [unknownCompartment3] => ADP [cytoplasm] + ITP [cytoplasm]
   Genes: SAMN02745208_00336

710. ATP:nucleoside-diphosphate phosphatransferase (reversible)
   ADP [cytoplasm] + ITP [cytoplasm] + 0.0022133 prot-A0A8B4BQQ2 [unknownCompartment3] => ATP [cytoplasm] + IDP [cytoplasm]
   Genes: SAMN02745208_00336

711. ITP:D-tagatose 6-phosphate 1-phosphotransferase (reversible)
   D-Tagatose-1-6-bisphosphate [cytoplasm] + IDP [cytoplasm] + 0.0266495 prot-A0A8B4BQN2 [unknownCompartment3] => D-Tagatose-6-phosphate [cytoplasm] + ITP [cytoplasm]
   Genes: SAMN02745208_00148

712. tagatose-6-phosphate kinase;6-phosphotagatose kinase;D-tagatose-6-phosphate kinase
   ATP [cytoplasm] + D-Tagatose-6-phosphate [cytoplasm] + 113.538 prot-A0A8B4BUC9 [unknownCompartment3] => ADP [cytoplasm] + D-Tagatose-1-6-bisphosphate [cytoplasm]
   Genes: SAMN02745208_01507

713. CTP:D-tagatose 6-phosphate 1-phosphotransferase (reversible)
   CDP [cytoplasm] + D-Tagatose-1-6-bisphosphate [cytoplasm] + 0.0266495 prot-A0A8B4BQN2 [unknownCompartment3] => CTP [cytoplasm] + D-Tagatose-6-phosphate [cytoplasm]
   Genes: SAMN02745208_00148

714. phosphopantothenate-cysteine ligase
   CTP [cytoplasm] + D-4-Phosphopantothenate [cytoplasm] + L-Cysteine [cytoplasm] + 4.1931 prot-A0A8B4BVJ0 [unknownCompartment3] => (R)-4-Phosphopantothenoyl-L-cysteine [cytoplasm] + CMP [cytoplasm] + PPi [cytoplasm]
   Genes: SAMN02745208_02223

715. N-[(R)-4-Phosphopantothenoyl]-L-cysteine carboxy-lyase
   (R)-4-Phosphopantothenoyl-L-cysteine [cytoplasm] + 4.1931 prot-A0A8B4BVJ0 [unknownCompartment3] => CO2 [cytoplasm] + Phosphopantetheine [cytoplasm]
   Genes: SAMN02745208_02223

716. ATP:pantetheine-4-phosphate adenylyltransferase
   ATP [cytoplasm] + Phosphopantetheine [cytoplasm] + 1.11655 prot-A0A8B4BQW5 [unknownCompartment3] => Dephospho-CoA [cytoplasm] + PPi [cytoplasm]
   Genes: SAMN02745208_00394

717. ATP:dephospho-CoA 3-phosphotransferase
   ATP [cytoplasm] + Dephospho-CoA [cytoplasm] + 129.019 prot-A0A8B4BVV5 [unknownCompartment3] => ADP [cytoplasm] + CoA [cytoplasm]
   Genes: SAMN02745208_02162

718. CTP:D-tagatose 6-phosphate 1-phosphotransferase
   CTP [cytoplasm] + D-Tagatose-6-phosphate [cytoplasm] + 0.0266495 prot-A0A8B4BQN2 [unknownCompartment3] => CDP [cytoplasm] + D-Tagatose-1-6-bisphosphate [cytoplasm]
   Genes: SAMN02745208_00148

719. 2-Deoxycytidine diphosphate:oxidized-thioredoxin 2-oxidoreductase
   CDP [cytoplasm] + Thioredoxin [cytoplasm] + 2.07862 prot-A0A8B4BSW8 [unknownCompartment3] => H2O [cytoplasm] + Thioredoxin-disulfide [cytoplasm] + dCDP [cytoplasm]
   Genes: SAMN02745208_01158

720. ATP:CMP phosphotransferase (reversible)
   ADP [cytoplasm] + dCDP [cytoplasm] + 0.0174309 prot-A0A8B4BT32 [unknownCompartment3] => ATP [cytoplasm] + dCMP [cytoplasm]
   Genes: SAMN02745208_00350

721. dCMP aminohydrolase
   H2O [cytoplasm] + dCMP [cytoplasm] + 0.00440119 prot-A0A8B4BSF0 [unknownCompartment3] => NH3 [cytoplasm] + dUMP [cytoplasm]
   Genes: SAMN02745208_00775

722. ATP:CMP phosphotransferase
   ATP [cytoplasm] + dCMP [cytoplasm] + 0.0978995 prot-A0A8B4BT32 [unknownCompartment3] => ADP [cytoplasm] + dCDP [cytoplasm]
   Genes: SAMN02745208_00350

723. ATP:nucleoside-diphosphate phosphatransferase
   ATP [cytoplasm] + dCDP [cytoplasm] + 0.0022133 prot-A0A8B4BQQ2 [unknownCompartment3] => ADP [cytoplasm] + dCTP [cytoplasm]
   Genes: SAMN02745208_00336

724. ATP:nucleoside-diphosphate phosphatransferase (reversible)
   ADP [cytoplasm] + dCTP [cytoplasm] + 0.0022133 prot-A0A8B4BQQ2 [unknownCompartment3] => ATP [cytoplasm] + dCDP [cytoplasm]
   Genes: SAMN02745208_00336

725. dCTP:uridine 5-phosphotransferase
   Uridine [cytoplasm] + dCTP [cytoplasm] + 2.12856 prot-A0A8B4BUA5 [unknownCompartment3] => UMP [cytoplasm] + dCDP [cytoplasm]
   Genes: SAMN02745208_00810

726. dCTP:cytidine 5-phosphotransferase
   Cytidine [cytoplasm] + dCTP [cytoplasm] + 2.12856 prot-A0A8B4BUA5 [unknownCompartment3] => CMP [cytoplasm] + dCDP [cytoplasm]
   Genes: SAMN02745208_00810

727. ATP:deoxycitidine 5'-phosphotransferase (reversible)
   ADP [cytoplasm] + dCMP [cytoplasm] + 9.34014e-05 prot-A0A8B4BWW2 [unknownCompartment3] => ATP [cytoplasm] + Deoxycytidine [cytoplasm]
   Genes: SAMN02745208_02511

728. ATP:deoxycitidine 5'-phosphotransferase
   ATP [cytoplasm] + Deoxycytidine [cytoplasm] + 9.34014e-05 prot-A0A8B4BWW2 [unknownCompartment3] => ADP [cytoplasm] + dCMP [cytoplasm]
   Genes: SAMN02745208_02511

729. Deoxycytidine aminohydrolase
   Deoxycytidine [cytoplasm] + H2O [cytoplasm] + 0.829051 prot-A0A8B4BV52 [unknownCompartment3] => Deoxyuridine [cytoplasm] + NH3 [cytoplasm]
   Genes: SAMN02745208_01173

730. 2-Deoxycytidine diphosphate:oxidized-thioredoxin 2-oxidoreductase
   CDP [cytoplasm] + Thioredoxin [cytoplasm] + 1.83917 prot-A0A8B4BSZ0 [unknownCompartment3] => H2O [cytoplasm] + Thioredoxin-disulfide [cytoplasm] + dCDP [cytoplasm]
   Genes: SAMN02745208_00969

731. 2-Deoxycytidine diphosphate:oxidized-thioredoxin 2-oxidoreductase
   CDP [cytoplasm] + Thioredoxin [cytoplasm] + 0.861434 prot-A0A8B4BSK6 [unknownCompartment3] => H2O [cytoplasm] + Thioredoxin-disulfide [cytoplasm] + dCDP [cytoplasm]
   Genes: SAMN02745208_00967

732. UTP:D-tagatose 6-phosphate 1-phosphotransferase (reversible)
   D-Tagatose-1-6-bisphosphate [cytoplasm] + UDP [cytoplasm] + 0.0266495 prot-A0A8B4BQN2 [unknownCompartment3] => D-Tagatose-6-phosphate [cytoplasm] + UTP [cytoplasm]
   Genes: SAMN02745208_00148

733. UTP:D-tagatose 6-phosphate 1-phosphotransferase
   D-Tagatose-6-phosphate [cytoplasm] + UTP [cytoplasm] + 0.0266495 prot-A0A8B4BQN2 [unknownCompartment3] => D-Tagatose-1-6-bisphosphate [cytoplasm] + UDP [cytoplasm]
   Genes: SAMN02745208_00148

734. ITP:D-tagatose 6-phosphate 1-phosphotransferase
   D-Tagatose-6-phosphate [cytoplasm] + ITP [cytoplasm] + 0.0266495 prot-A0A8B4BQN2 [unknownCompartment3] => D-Tagatose-1-6-bisphosphate [cytoplasm] + IDP [cytoplasm]
   Genes: SAMN02745208_00148

735. UTP:alpha-D-glucose-1-phosphate uridylyltransferase
   Glucose-1-phosphate [cytoplasm] + UTP [cytoplasm] + 0.0997313 prot-A0A8B4BT40 [unknownCompartment3] => PPi [cytoplasm] + UDP-glucose [cytoplasm]
   Genes: SAMN02745208_01428

736. UDP_glucose:NAD+ oxidoreductase
   H2O [cytoplasm] + 2 NAD [cytoplasm] + UDP-glucose [cytoplasm] + 0.155287 prot_standard [unknownCompartment3] => 2 H+ [cytoplasm] + 2 NADH [cytoplasm] + UDP-glucuronate [cytoplasm]

737. UDP_glucose:NAD+ oxidoreductase (reversible)
   2 H+ [cytoplasm] + 2 NADH [cytoplasm] + UDP-glucuronate [cytoplasm] + 0.155287 prot_standard [unknownCompartment3] => H2O [cytoplasm] + 2 NAD [cytoplasm] + UDP-glucose [cytoplasm]

738. UDP_glucose 4-epimerase
   UDP-glucose [cytoplasm] + 4.34813 prot-A0A8B4BW79 [unknownCompartment3] => UDP-galactose [cytoplasm]
   Genes: SAMN02745208_02173

739. UDP_glucose 4-epimerase (reversible)
   UDP-galactose [cytoplasm] + 4.34813 prot-A0A8B4BW79 [unknownCompartment3] => UDP-glucose [cytoplasm]
   Genes: SAMN02745208_02173

740. UDP-glucose:alpha-D-galactose-1-phosphate uridylyltransferase
   Galactose-1-phosphate [cytoplasm] + UDP-glucose [cytoplasm] + 0.0158564 prot-A0A8B4BVW7 [unknownCompartment3] => Glucose-1-phosphate [cytoplasm] + UDP-galactose [cytoplasm]
   Genes: SAMN02745208_02172

741. UTP:alpha-D-glucose-1-phosphate uridylyltransferase
   Glucose-1-phosphate [cytoplasm] + UTP [cytoplasm] + 0.0995886 prot-A0A8B4BTF9 [unknownCompartment3] => PPi [cytoplasm] + UDP-glucose [cytoplasm]
   Genes: SAMN02745208_01350

742. UDP-glucose:alpha-D-galactose-1-phosphate uridylyltransferase (reversible)
   Glucose-1-phosphate [cytoplasm] + UDP-galactose [cytoplasm] + 0.0553013 prot-A0A8B4BVW7 [unknownCompartment3] => Galactose-1-phosphate [cytoplasm] + UDP-glucose [cytoplasm]
   Genes: SAMN02745208_02172

743. UTP:alpha-D-hexose-1-phosphate uridylyltransferase
   Galactose-1-phosphate [cytoplasm] + UTP [cytoplasm] + 2.82567 prot-A0A8B4BVW7 [unknownCompartment3] => PPi [cytoplasm] + UDP-galactose [cytoplasm]
   Genes: SAMN02745208_02172

744. UTP:alpha-D-hexose-1-phosphate uridylyltransferase (reversible)
   PPi [cytoplasm] + UDP-galactose [cytoplasm] + 3.39198 prot-A0A8B4BVW7 [unknownCompartment3] => Galactose-1-phosphate [cytoplasm] + UTP [cytoplasm]
   Genes: SAMN02745208_02172

745. R0072
   Galactose-1-phosphate [cytoplasm] + H2O [cytoplasm] + 0.155287 prot_standard [unknownCompartment3] => Galactose [cytoplasm] + Phosphate [cytoplasm]

746. ATP:D-galactose 1-phosphotransferase
   ATP [cytoplasm] + Galactose [cytoplasm] + 0.083476 prot-A0A8B4BVR5 [unknownCompartment3] => ADP [cytoplasm] + Galactose-1-phosphate [cytoplasm]
   Genes: SAMN02745208_02174

747. lactose/raffinose/galactose permease (reversible)
   Galactose [cytoplasm] + H+ [cytoplasm] + 0.299304 prot-A0A8B4BZS2 [unknownCompartment3] => Galactose [extracellular] + H+ [extracellular]
   Genes: SAMN02745208_02960

748. lactose/raffinose/galactose permease
   Galactose [extracellular] + H+ [extracellular] + 0.299304 prot-A0A8B4BZS2 [unknownCompartment3] => Galactose [cytoplasm] + H+ [cytoplasm]
   Genes: SAMN02745208_02960

749. ATP:nucleoside-diphosphate phosphatransferase (reversible)
   ADP [cytoplasm] + UTP [cytoplasm] + 0.0022133 prot-A0A8B4BQQ2 [unknownCompartment3] => ATP [cytoplasm] + UDP [cytoplasm]
   Genes: SAMN02745208_00336

750. UTP:cytidine 5-phosphotransferase
   Cytidine [cytoplasm] + UTP [cytoplasm] + 2.12856 prot-A0A8B4BUA5 [unknownCompartment3] => CMP [cytoplasm] + UDP [cytoplasm]
   Genes: SAMN02745208_00810

751. UTP:ammonia ligase(ADP-forming)
   ATP [cytoplasm] + NH3 [cytoplasm] + UTP [cytoplasm] + 1.18508 prot-A0A8B4BUX4 [unknownCompartment3] => ADP [cytoplasm] + CTP [cytoplasm] + Phosphate [cytoplasm]
   Genes: SAMN02745208_01851

752. Ribonucleotide reductase: UTP
   Thioredoxin [cytoplasm] + UTP [cytoplasm] + 1233.28 prot-A0A8B4BXV7 [unknownCompartment3] => H2O [cytoplasm] + Thioredoxin-disulfide [cytoplasm] + dUTP [cytoplasm]
   Genes: SAMN02745208_02823

753. ATP:alpha-D-glucose-1-phosphate adenyltransferase
   ATP [cytoplasm] + Glucose-1-phosphate [cytoplasm] + 0.0313033 prot-A0A8B4BV54 [unknownCompartment3] => ADPglucose [cytoplasm] + PPi [cytoplasm]
   Genes: SAMN02745208_02084

754. ATP:alpha-D-glucose-1-phosphate adenyltransferase (reversible)
   ADPglucose [cytoplasm] + PPi [cytoplasm] + 0.0313033 prot-A0A8B4BV54 [unknownCompartment3] => ATP [cytoplasm] + Glucose-1-phosphate [cytoplasm]
   Genes: SAMN02745208_02084

755. ATP:alpha-D-glucose-1-phosphate adenyltransferase
   ATP [cytoplasm] + Glucose-1-phosphate [cytoplasm] + 0.0323844 prot-A0A8B4BWJ2 [unknownCompartment3] => ADPglucose [cytoplasm] + PPi [cytoplasm]
   Genes: SAMN02745208_02085

756. ATP:alpha-D-glucose-1-phosphate adenyltransferase (reversible)
   ADPglucose [cytoplasm] + PPi [cytoplasm] + 0.0323844 prot-A0A8B4BWJ2 [unknownCompartment3] => ATP [cytoplasm] + Glucose-1-phosphate [cytoplasm]
   Genes: SAMN02745208_02085

757. alpha,alpha-Trehalose:orthophosphate beta-D-glucosyltransferase (reversible)
   Glucose [cytoplasm] + Glucose-1-phosphate [cytoplasm] + 0.0366616 prot-A0A8B4BT54 [unknownCompartment3] => Phosphate [cytoplasm] + Trehalose [cytoplasm]
   Genes: SAMN02745208_01238

758. alpha,alpha-Trehalose:orthophosphate beta-D-glucosyltransferase
   Phosphate [cytoplasm] + Trehalose [cytoplasm] + 0.120983 prot-A0A8B4BT54 [unknownCompartment3] => Glucose [cytoplasm] + Glucose-1-phosphate [cytoplasm]
   Genes: SAMN02745208_01238

759. beta-D-Glucose 1-phosphate 1,6-phosphomutase
   Glucose-1-phosphate [cytoplasm] + 0.0394962 prot-A0A8B4BWW6 [unknownCompartment3] => Glucose-6-phosphate [cytoplasm]
   Genes: SAMN02745208_02244

760. D-Glucose-6-phosphate:NADP+ 1-oxoreductase
   Glucose-6-phosphate [cytoplasm] + NADP [cytoplasm] + 0.00198118 prot-A0A8B4BU37 [unknownCompartment3] => 6-Phospho-D-glucono-1-5-lactone [cytoplasm] + H+ [cytoplasm] + NADPH [cytoplasm]
   Genes: SAMN02745208_01422

761. 6-Phospho-D-glucono-1,5-lactone lactonohydrolase
   6-Phospho-D-glucono-1-5-lactone [cytoplasm] + H2O [cytoplasm] + 0.00309607 prot-A0A8B4BT21 [unknownCompartment3] => 6-Phospho-D-gluconate [cytoplasm]
   Genes: SAMN02745208_01374

762. ATP:D-Gluconate 6-phosphotransferase (reversible)
   6-Phospho-D-gluconate [cytoplasm] + ADP [cytoplasm] + 1.67342 prot-A0A8B4BSZ9 [unknownCompartment3] => ATP [cytoplasm] + D-Gluconate [cytoplasm]
   Genes: SAMN02745208_00980

763. ATP:D-Gluconate 6-phosphotransferase
   ATP [cytoplasm] + D-Gluconate [cytoplasm] + 1.67342 prot-A0A8B4BSZ9 [unknownCompartment3] => 6-Phospho-D-gluconate [cytoplasm] + ADP [cytoplasm]
   Genes: SAMN02745208_00980

764. 6-Phospho-D-gluconate:NADP+ 2-oxidoreductase (decarboxylating)
   6-Phospho-D-gluconate [cytoplasm] + NADP [cytoplasm] + 0.198699 prot-A0A8B4BZ58 [unknownCompartment3] => CO2 [cytoplasm] + D-Ribulose5-phosphate [cytoplasm] + H+ [cytoplasm] + NADPH [cytoplasm]
   Genes: SAMN02745208_02249

765. D-arabinose-5-phosphate aldose-ketose-isomerase (reversible)
   D-Ribulose5-phosphate [cytoplasm] + 0.038341 prot-A0A8B4BW39 [unknownCompartment3] => D-Arabinose5-phosphate [cytoplasm]
   Genes: SAMN02745208_01242

766. D-arabinose-5-phosphate aldose-ketose-isomerase
   D-Arabinose5-phosphate [cytoplasm] + 0.038341 prot-A0A8B4BW39 [unknownCompartment3] => D-Ribulose5-phosphate [cytoplasm]
   Genes: SAMN02745208_01242

767. 3,4-Dihydroxy-2-butanone 4-phosphate synthase
   D-Ribulose5-phosphate [cytoplasm] + 1.73286 prot-A0A8B4BWN7 [unknownCompartment3] => 3-4-dihydroxy-2-butanone4-phosphate [cytoplasm] + Formate [cytoplasm]
   Genes: SAMN02745208_01806

768. 6,7-Dimethyl-8-(1-D-ribityl)lumazine:6,7-dimethyl-8-(1-D-ribityl)
   3-4-dihydroxy-2-butanone4-phosphate [cytoplasm] + 4-1-D-Ribitylamino-5-aminouracil [cytoplasm] + 59.989 prot-A0A8B4BUH9 [unknownCompartment3] => 6-7-Dimethyl-8-1-D-ribityllumazine [cytoplasm] + 2 H2O [cytoplasm] + Phosphate [cytoplasm]
   Genes: SAMN02745208_01805

769. 6,7-Dimethyl-8-(1-D-ribityl)lumazine:6,7-dimethyl-8-(1-D-ribityl)
   2 6-7-Dimethyl-8-1-D-ribityllumazine [cytoplasm] + 3.19458 prot-A0A8B4BUA8 [unknownCompartment3] => 4-1-D-Ribitylamino-5-aminouracil [cytoplasm] + riboflavin [cytoplasm]
   Genes: SAMN02745208_01807

770. ATP:riboflavin 5-phosphotransferase
   ATP [cytoplasm] + riboflavin [cytoplasm] + 1.47565 prot-A0A8B4BRT3 [unknownCompartment3] => ADP [cytoplasm] + FMN [cytoplasm]
   Genes: SAMN02745208_00085

771. ATP:FMN adenylyltransferase
   ATP [cytoplasm] + FMN [cytoplasm] + 4.89199 prot-A0A8B4BRT3 [unknownCompartment3] => FAD [cytoplasm] + PPi [cytoplasm]
   Genes: SAMN02745208_00085

772. FMNH2:NADP+ oxidoreductase
   FMN [cytoplasm] + H+ [cytoplasm] + NADPH [cytoplasm] + 0.167206 prot-A0A8B4BRW4 [unknownCompartment3] => FMNH2 [cytoplasm] + NADP [cytoplasm]
   Genes: SAMN02745208_01059

773. methanesulfonate monooxygenase
   FMNH2 [cytoplasm] + Methanesulfonic-acid [cytoplasm] + O2 [cytoplasm] + 0.355612 prot-A0A8B4BSX9 [unknownCompartment3] => FMN [cytoplasm] + Formaldehyde [cytoplasm] + H+ [cytoplasm] + H2O [cytoplasm] + Sulfite [cytoplasm]
   Genes: SAMN02745208_01169

774. FMNH2:NADP+ oxidoreductase
   FMN [cytoplasm] + H+ [cytoplasm] + NADPH [cytoplasm] + 0.158905 prot-A0A8B4BT12 [unknownCompartment3] => FMNH2 [cytoplasm] + NADP [cytoplasm]
   Genes: SAMN02745208_01166

775. FMNH2:NADP+ oxidoreductase
   FMN [cytoplasm] + H+ [cytoplasm] + NADPH [cytoplasm] + 0.175163 prot-A0A8B4BXW1 [unknownCompartment3] => FMNH2 [cytoplasm] + NADP [cytoplasm]
   Genes: SAMN02745208_02694

776. FMNH2:NADP+ oxidoreductase
   FMN [cytoplasm] + H+ [cytoplasm] + NADPH [cytoplasm] + 0.228227 prot-A0A8B4BTS3 [unknownCompartment3] => FMNH2 [cytoplasm] + NADP [cytoplasm]
   Genes: SAMN02745208_00896

777. 6,7-Dimethyl-8-(1-D-ribityl)lumazine:6,7-dimethyl-8-(1-D-ribityl) (reversible)
   6-7-Dimethyl-8-1-D-ribityllumazine [cytoplasm] + 2 H2O [cytoplasm] + Phosphate [cytoplasm] + 59.989 prot-A0A8B4BUH9 [unknownCompartment3] => 3-4-dihydroxy-2-butanone4-phosphate [cytoplasm] + 4-1-D-Ribitylamino-5-aminouracil [cytoplasm]
   Genes: SAMN02745208_01805

778. Formate:NAD+ oxidoreductase
   Formate [cytoplasm] + NAD [cytoplasm] + 2.05494 prot-A0A8B4BS70 [unknownCompartment3] => CO2 [cytoplasm] + H+ [cytoplasm] + NADH [cytoplasm]
   Genes: SAMN02745208_01101

779. Formate:NAD+ oxidoreductase
   Formate [cytoplasm] + NAD [cytoplasm] + 2.1145 prot-A0A8B4BQY1 [unknownCompartment3] => CO2 [cytoplasm] + H+ [cytoplasm] + NADH [cytoplasm]
   Genes: SAMN02745208_00187

780. Acetyl-CoA:formate C-acetyltransferase (reversible)
   Formate [cytoplasm] + Propanoyl-CoA [cytoplasm] + 5.48165 prot-A0A8B4BS37 [unknownCompartment3] => 2-Oxobutyrate [cytoplasm] + CoA [cytoplasm]
   Genes: SAMN02745208_01061

781. Acetyl-CoA:formate C-acetyltransferase
   2-Oxobutyrate [cytoplasm] + CoA [cytoplasm] + 1.85434 prot-A0A8B4BS37 [unknownCompartment3] => Formate [cytoplasm] + Propanoyl-CoA [cytoplasm]
   Genes: SAMN02745208_01061

782. Formamidopyrimidine nucleoside triphosphate 7,8-8,9-dihydrolase (reversible)
   2-5-Diaminopyrimidine-nucleoside-triphosphate [cytoplasm] + Formate [cytoplasm] + 174.751 prot-A0A8B4BTN5 [unknownCompartment3] => Formamidopyrimidine-nucleoside-triphosphate [cytoplasm] + H2O [cytoplasm]
   Genes: SAMN02745208_00621

783. Formamidopyrimidine nucleoside triphosphate 7,8-8,9-dihydrolase
   Formamidopyrimidine-nucleoside-triphosphate [cytoplasm] + H2O [cytoplasm] + 174.751 prot-A0A8B4BTN5 [unknownCompartment3] => 2-5-Diaminopyrimidine-nucleoside-triphosphate [cytoplasm] + Formate [cytoplasm]
   Genes: SAMN02745208_00621

784. GTP 7,8-8,9-dihydrolase
   2-5-Diaminopyrimidine-nucleoside-triphosphate [cytoplasm] + 174.751 prot-A0A8B4BTN5 [unknownCompartment3] => 2-5-Diamino-6-(5-triphosphoryl-3-4-trihydroxy-2-oxopentyl)-amino-4-oxopyrimidine [cytoplasm]
   Genes: SAMN02745208_00621

785. 2-Amino-4-hydroxy-6-(erythro-1,2,3-trihydroxypropyl)
   2-5-Diamino-6-(5-triphosphoryl-3-4-trihydroxy-2-oxopentyl)-amino-4-oxopyrimidine [cytoplasm] + 174.751 prot-A0A8B4BTN5 [unknownCompartment3] => 7-8-Dihydroneopterin-3-triphosphate [cytoplasm] + H2O [cytoplasm]
   Genes: SAMN02745208_00621

786. 2-Amino-4-hydroxy-6-(erythro-1,2,3-trihydroxypropyl)
   7-8-Dihydroneopterin-3-triphosphate [cytoplasm] + 3 H2O [cytoplasm] + 0.000438133 prot-A0A8B4BVJ4 [unknownCompartment3] => Dihydroneopterin [cytoplasm] + 3 Phosphate [cytoplasm]
   Genes: SAMN02745208_02067

787. 2-Amino-4-hydroxy-6-(D-erythro-1,2,3-trihydroxypropyl)-7,8-
   Dihydroneopterin [cytoplasm] + 43.0524 prot-A0A8B4BT19 [unknownCompartment3] => 6-hydroxymethyl-dihydropterin [cytoplasm] + Glycolaldehyde [cytoplasm]
   Genes: SAMN02745208_01001

788. 2-Amino-4-hydroxy-6-hydroxymethyl-7,8-dihydropteridine:4-
   4-Aminobenzoate [cytoplasm] + 6-hydroxymethyl-dihydropterin [cytoplasm] + 76.552 prot-A0A8B4BSH4 [unknownCompartment3] => Dihydropteroate [cytoplasm] + H2O [cytoplasm]
   Genes: SAMN02745208_01002

789. ATP:2-amino-4-hydroxy-6-hydroxymethyl-7,8-dihydropteridine
   6-hydroxymethyl-dihydropterin [cytoplasm] + ATP [cytoplasm] + 31.8971 prot-A0A8B4BSH0 [unknownCompartment3] => 7-8-Dihydropterin-pyrophosphate [cytoplasm] + AMP [cytoplasm]
   Genes: SAMN02745208_01000

790. 2-Amino-4-hydroxy-6-hydroxymethyl-7,8-dihydropteridine-
   4-Aminobenzoate [cytoplasm] + 7-8-Dihydropterin-pyrophosphate [cytoplasm] + 76.552 prot-A0A8B4BSH4 [unknownCompartment3] => Dihydropteroate [cytoplasm] + PPi [cytoplasm]
   Genes: SAMN02745208_01002

791. GTP 7,8-8,9-dihydrolase (reversible)
   2-5-Diamino-6-(5-triphosphoryl-3-4-trihydroxy-2-oxopentyl)-amino-4-oxopyrimidine [cytoplasm] + 174.751 prot-A0A8B4BTN5 [unknownCompartment3] => 2-5-Diaminopyrimidine-nucleoside-triphosphate [cytoplasm]
   Genes: SAMN02745208_00621

792. NADP-dependent formate dehydrogenase
   Formate [cytoplasm] + NADP [cytoplasm] + 0.831207 prot-A0A8B4BUM6 [unknownCompartment3] => CO2 [cytoplasm] + H+ [cytoplasm] + NADPH [cytoplasm]
   Genes: SAMN02745208_01810

793. acetyl-CoA:phosphate acetyltransferase
   Phosphate [cytoplasm] + Propanoyl-CoA [cytoplasm] + 0.00649593 prot-A0A8B4BUC8 [unknownCompartment3] => CoA [cytoplasm] + Propanoyl-phosphate [cytoplasm]
   Genes: SAMN02745208_01828

794. acetyl-CoA:phosphate acetyltransferase (reversible)
   CoA [cytoplasm] + Propanoyl-phosphate [cytoplasm] + 0.00187744 prot-A0A8B4BUC8 [unknownCompartment3] => Phosphate [cytoplasm] + Propanoyl-CoA [cytoplasm]
   Genes: SAMN02745208_01828

795. 2-Methyl-3-oxopropanoate:NAD+ oxidoreductase (CoA-propanoylating) (reversible)
   CO2 [cytoplasm] + H+ [cytoplasm] + NADH [cytoplasm] + Propanoyl-CoA [cytoplasm] + 0.155287 prot_standard [unknownCompartment3] => 2-Methyl-3-oxopropanoate [cytoplasm] + CoA [cytoplasm] + NAD [cytoplasm]

796. 2-Methyl-3-oxopropanoate:NAD+ oxidoreductase (CoA-propanoylating)
   2-Methyl-3-oxopropanoate [cytoplasm] + CoA [cytoplasm] + NAD [cytoplasm] + 0.155287 prot_standard [unknownCompartment3] => CO2 [cytoplasm] + H+ [cytoplasm] + NADH [cytoplasm] + Propanoyl-CoA [cytoplasm]

797. 2-methylcitrate synthase
   H2O [cytoplasm] + Oxaloacetate [cytoplasm] + Propanoyl-CoA [cytoplasm] + 0.506775 prot-A0A8B4BSX4 [unknownCompartment3] => 2-Methylcitrate [cytoplasm] + CoA [cytoplasm]
   Genes: SAMN02745208_01366

798. 2-methylcitrate dehydratase
   2-Methylcitrate [cytoplasm] + 9.47863 prot-A0A8B4BVL7 [unknownCompartment3] => H2O [cytoplasm] + cis-2-Methylaconitate [cytoplasm]
   Genes: SAMN02745208_01365

799. 2-methylcitrate dehydratase (reversible)
   H2O [cytoplasm] + cis-2-Methylaconitate [cytoplasm] + 6.48974 prot-A0A8B4BVL7 [unknownCompartment3] => 2-Methylcitrate [cytoplasm]
   Genes: SAMN02745208_01365

800. 2-methylcitrate synthase
   H2O [cytoplasm] + Oxaloacetate [cytoplasm] + Propanoyl-CoA [cytoplasm] + 0.500785 prot-A0A8B4BQ77 [unknownCompartment3] => 2-Methylcitrate [cytoplasm] + CoA [cytoplasm]
   Genes: SAMN02745208_00144

801. propanoyl-CoA:carbon-dioxide ligase (ADP-forming)
   ATP [cytoplasm] + H2CO3 [cytoplasm] + Propanoyl-CoA [cytoplasm] + 6.87042 prot-A0A8B4BWZ9 [unknownCompartment3] => ADP [cytoplasm] + Methylmalonyl-CoA [cytoplasm] + Phosphate [cytoplasm]
   Genes: SAMN02745208_01529

802. (R)-Methylmalonyl-CoA CoA-carbonylmutase
   Methylmalonyl-CoA [cytoplasm] + 0.00958284 prot-A0A8B4BWR9 [unknownCompartment3] => Succinyl-CoA [cytoplasm]
   Genes: SAMN02745208_01847

803. (R)-Methylmalonyl-CoA CoA-carbonylmutase (reversible)
   Succinyl-CoA [cytoplasm] + 0.0564988 prot-A0A8B4BWR9 [unknownCompartment3] => Methylmalonyl-CoA [cytoplasm]
   Genes: SAMN02745208_01847

804. propanoyl-CoA:carbon-dioxide ligase (ADP-forming) (reversible)
   ADP [cytoplasm] + Methylmalonyl-CoA [cytoplasm] + Phosphate [cytoplasm] + 4.80449 prot-A0A8B4BWZ9 [unknownCompartment3] => ATP [cytoplasm] + H2CO3 [cytoplasm] + Propanoyl-CoA [cytoplasm]
   Genes: SAMN02745208_01529

805. Carbon-dioxide:L-glutamine amido-ligase (ADP-forming,
   2 ATP [cytoplasm] + H2CO3 [cytoplasm] + H2O [cytoplasm] + L-Glutamine [cytoplasm] + 0.0041746 prot-A0A8B4BTT0 [unknownCompartment3] + 0.0122691 prot-A0A8B4BW83 [unknownCompartment3] => 2 ADP [cytoplasm] + Carbamoylphosphate [cytoplasm] + L-Glutamate [cytoplasm] + Phosphate [cytoplasm]
   Genes: SAMN02745208_01636 and SAMN02745208_01637

806. glutamyl-tRNA reductase
   ATP [cytoplasm] + H+ [cytoplasm] + L-Glutamate [cytoplasm] + NADPH [cytoplasm] + 89.8759 prot-A0A8B4BTV6 [unknownCompartment3] => AMP [cytoplasm] + L-Glutamate1-semialdehyde [cytoplasm] + NADP [cytoplasm] + PPi [cytoplasm]
   Genes: SAMN02745208_01604

807. (S)-4-Amino-5-oxopentanoate 4,5-aminomutase (reversible)
   L-Glutamate1-semialdehyde [cytoplasm] + 13.5216 prot-A0A8B4BU69 [unknownCompartment3] => 5-Aminolevulinate [cytoplasm]
   Genes: SAMN02745208_01609

808. 5-Aminolevulinate hydro-lyase(adding 5-aminolevulinate and
   2 5-Aminolevulinate [cytoplasm] + 0.624862 prot-A0A8B4BU51 [unknownCompartment3] => 2 H2O [cytoplasm] + Porphobilinogen [cytoplasm]
   Genes: SAMN02745208_01608

809. Porphobilinogen ammonia-lyase (polymerizing)
   H2O [cytoplasm] + 4 Porphobilinogen [cytoplasm] + 37.0478 prot-A0A8B4BTN8 [unknownCompartment3] => Hydroxymethylbilane [cytoplasm] + 4 NH3 [cytoplasm]
   Genes: SAMN02745208_01606

810. Hydroxymethylbilane hydro-lyase(cyclizing)
   Hydroxymethylbilane [cytoplasm] + 0.00883458 prot-A0A8B4BVF5 [unknownCompartment3] => H2O [cytoplasm] + UroporphyrinogenIII [cytoplasm]
   Genes: SAMN02745208_01607

811. S-Adenosyl-L-methionine:uroporphyrin-III C-methyltransferase
   2 S-Adenosyl-L-methionine [cytoplasm] + UroporphyrinogenIII [cytoplasm] + 0.199247 prot-A0A8B4BUR3 [unknownCompartment3] => Precorrin-2 [cytoplasm] + 2 S-Adenosyl-homocysteine [cytoplasm]
   Genes: SAMN02745208_01861

812. S-Adenosyl-L-methionine:uroporphyrin-III C-methyltransferase
   NAD [cytoplasm] + Precorrin-2 [cytoplasm] + 0.721525 prot-A0A8B4BVD9 [unknownCompartment3] => H+ [cytoplasm] + NADH [cytoplasm] + Sirohydrochlorin [cytoplasm]
   Genes: SAMN02745208_01863

813. S-Adenosyl-L-methionine:uroporphyrin-III C-methyltransferase
   Fe2+ [cytoplasm] + Sirohydrochlorin [cytoplasm] + 30.3246 prot-A0A8B4BUY4 [unknownCompartment3] => 2 H+ [cytoplasm] + Siroheme [cytoplasm]
   Genes: SAMN02745208_01862

814. S-Adenosyl-L-methionine:uroporphyrin-III C-methyltransferase
   Fe2+ [cytoplasm] + Sirohydrochlorin [cytoplasm] + 14.625 prot-A0A8B4BVD9 [unknownCompartment3] => 2 H+ [cytoplasm] + Siroheme [cytoplasm]
   Genes: SAMN02745208_01863

815. S-Adenosyl-L-methionine:uroporphyrin-III C-methyltransferase (reversible)
   H+ [cytoplasm] + NADH [cytoplasm] + Sirohydrochlorin [cytoplasm] + 14.625 prot-A0A8B4BVD9 [unknownCompartment3] => NAD [cytoplasm] + Precorrin-2 [cytoplasm]
   Genes: SAMN02745208_01863

816. Uroporphyrinogen-III carboxy-lyase
   UroporphyrinogenIII [cytoplasm] + 34.4751 prot-A0A8B4BRP6 [unknownCompartment3] => 4 CO2 [cytoplasm] + CoproporphyrinogenIII [cytoplasm]
   Genes: SAMN02745208_00517

817. Coproporphyrinogen:oxygen oxidoreductase(decarboxylating)
   CoproporphyrinogenIII [cytoplasm] + O2 [cytoplasm] + 0.754774 prot-A0A8B4BUQ4 [unknownCompartment3] => 2 CO2 [cytoplasm] + 2 H2O [cytoplasm] + ProtoporphyrinogenIX [cytoplasm]
   Genes: SAMN02745208_00767

818. Protoporphyrinogen-IX:oxygen oxidoreductase
   3 O2 [cytoplasm] + ProtoporphyrinogenIX [cytoplasm] + 1.00049 prot-A0A8B4BWN6 [unknownCompartment3] => 3 H2O2 [cytoplasm] + Protoporphyrin [cytoplasm]
   Genes: SAMN02745208_02436

819. Protoporphyrin ferro-lyase
   Fe2+ [cytoplasm] + Protoporphyrin [cytoplasm] + 33.1657 prot-A0A8B4BR86 [unknownCompartment3] => 2 H+ [cytoplasm] + heme [cytoplasm]
   Genes: SAMN02745208_00516

820. protoheme IX farnesyltransferase
   Farnesyldiphosphate [cytoplasm] + H2O [cytoplasm] + heme [cytoplasm] + 0.194859 prot-A0A8B4BT93 [unknownCompartment3] => PPi [cytoplasm] + Heme O C49H56FeN4O5 [cytoplasm]
   Genes: SAMN02745208_00411

821. Protoporphyrinogen-IX:oxygen oxidoreductase
   3 O2 [cytoplasm] + ProtoporphyrinogenIX [cytoplasm] + 1.02851 prot-A0A8B4BRK1 [unknownCompartment3] => 3 H2O2 [cytoplasm] + Protoporphyrin [cytoplasm]
   Genes: SAMN02745208_00515

822. coproporphyrinogen III oxidase (coproporphyrin-forming)
   CoproporphyrinogenIII [cytoplasm] + 3 O2 [cytoplasm] + 30.6673 prot-A0A8B4BWN6 [unknownCompartment3] => Coproporphyrin-III [cytoplasm] + 3 H2O2 [cytoplasm]
   Genes: SAMN02745208_02436